One subsystem of Lactobacillus hokkaidonensis strain DSM 26202 (Tjmoutinho/Lactobacillus), a genome-scale metabolic model of Paucilactobacillus hokkaidonensis: 9 reactions and 13 genes.
The model file names no subsystems; reactions are grouped by the subsystem or pathway that their identifiers have in BiGG, VMH, KEGG or MetaCyc, so a group may be only a fragment of its pathway.

reaction | equation | compartment | EC | gene rule | PMID
alpha,alpha-Trehalose:orthophosphate beta-D-glucosyltransferase | Phosphate + TRHL <=> D-Glucose + beta-D-Glucose 1-phosphate | cytosol | 2.4.1.64 | (1193095_._8_._peg_._1873 or 1193095_._8_._peg_._738) and 1193095_._8_._peg_._738 | -
Maltose:phosphate 1-beta-D-glucosyltransferase | Phosphate + Maltose <=> D-Glucose + beta-D-Glucose 1-phosphate | cytosol | 2.4.1.8 | (1193095_._8_._peg_._1873 or 1193095_._8_._peg_._738) and 1193095_._8_._peg_._738 | -
Maltodextrin glucosidase (maltotriose) | H2O + Amylotriose <=> D-Glucose + Maltose | cytosol | 2.4.1.8, 3.2.1.20 | 1193095_._8_._peg_._975 | -
Dextrin 6-alpha-D-glucanohydrolase | H2O + Starch <=> D-Glucose + Amylose | cytosol | 3.2.1.33 | 1193095_._8_._peg_._323 or 1193095_._8_._peg_._336 or 1193095_._8_._peg_._35 | -
alpha,alpha-Trehalose glucohydrolase | H2O + TRHL <=> 2 D-Glucose | cytosol | 3.2.1.28 | 1193095_._8_._peg_._1093 | -
maltose glucohydrolase | H2O + Maltose => 2 D-Glucose | cytosol | 3.2.1.20 | 1193095_._8_._peg_._975 or (1193095_._8_._peg_._1089 or 1193095_._8_._peg_._689) | -
beta-D-Glucose 1-phosphate 1,6-phosphomutase | beta-D-Glucose 1-phosphate <=> beta-D-Glucose 6-phosphate | cytosol | 5.4.2.6 | (1193095_._8_._peg_._1872 or 1193095_._8_._peg_._2178) or (1193095_._8_._peg_._1872 or 1193095_._8_._peg_._2178) | -
cellobiose glucohydrolase | H2O + CELB => 2 beta-D-Glucose | cytosol | 3.2.1.21 | 1193095_._8_._peg_._984 or 1193095_._8_._peg_._985 | -
cellobiose glucohydrolase | H2O + CELB => 2 D-Glucose | cytosol | 3.2.1.21, 3.2.1.74 | 1193095_._8_._peg_._984 or 1193095_._8_._peg_._985 | -

Genes: 1193095_._8_._peg_._975, 1193095_._8_._peg_._1089, 1193095_._8_._peg_._689, 1193095_._8_._peg_._1873, 1193095_._8_._peg_._738, 1193095_._8_._peg_._984, 1193095_._8_._peg_._985, 1193095_._8_._peg_._1872, 1193095_._8_._peg_._2178, 1193095_._8_._peg_._323, 1193095_._8_._peg_._336, 1193095_._8_._peg_._35, 1193095_._8_._peg_._1093

Subsystem: Starch and sucrose metabolism